Akkermansia (TobyL98/RP2_gutFBA): Pyrimidine catabolism
Organism: Akkermansia muciniphila ATCC BAA-835
6 reactions and 2 genes.

1. dCMP deaminase, EC 3.5.4.12
   proton + Water + dCMP <=> Ammonium + dUMP  (cytosol)
   Genes: 349741.23.peg.394

2. 5'-nucleotidase (dUMP), EC 3.1.3.5, 3.1.3.89
   Water + dUMP => hydrogenphosphate + Deoxyuridine  (cytosol)
   Genes: 349741.23.peg.1094

3. 5'-nucleotidase (UMP), EC 3.1.3.5
   Water + UMP => hydrogenphosphate + Uridine  (cytosol)
   Genes: 349741.23.peg.1094

4. 5'-nucleotidase (dCMP), EC 3.1.3.5, 3.1.3.89
   Water + dCMP => hydrogenphosphate + Deoxycytidine  (cytosol)
   Genes: 349741.23.peg.1094

5. 5'-nucleotidase (CMP), EC 3.1.3.5, 3.1.3.91
   Water + CMP => hydrogenphosphate + Cytidine  (cytosol)
   Genes: 349741.23.peg.1094

6. 5'-nucleotidase (dTMP), EC 3.1.3.35, 3.1.3.5, 3.1.3.89
   Water + dTMP => hydrogenphosphate + Thymidine  (cytosol)
   Genes: 349741.23.peg.1094

Genes: 349741.23.peg.394, 349741.23.peg.1094